AGORA2 Escherichia coli 99 0678: Pyrimidine catabolism
Organism: Escherichia coli 99 0678
16 reactions and 18 genes.

1. ATP:2-deoxy-5-hydroxymethylcytidine-5-diphosphate phosphotransferase
   2-Deoxy-5-hydroxymethylcytidine-5-diphosphate + ATP <=> 2-Deoxy-5-hydroxymethylcytidine-5-triphosphate + ADP  (cytosol)
   Genes: WP_000963837.1

2. Cytosine Deaminase, EC 3.5.4.1
   cytosine + Water + proton => Ammonium + uracil  (cytosol)
   Genes: WP_001301830.1 or BD10_RS20505

3. Pyrimidine-Nucleoside Phosphorylase (Uracil), EC 2.4.2.2, 2.4.2.3
   hydrogenphosphate + Uridine <=> alpha-D-Ribose 1-phosphate + uracil  (cytosol)
   Genes: WP_000045180.1 or BD10_RS02175

4. dCTP aminohydrolase (dUMP-forming)
   dCTP + 2 Water => dUMP + Ammonium + Diphosphate  (cytosol)
   Genes: WP_000553550.1 or BD10_RS10095

5. 5-Nucleotidase (dUMP), EC 3.1.3.5, 3.1.3.89
   dUMP + Water => Deoxyuridine + hydrogenphosphate  (cytosol)
   Genes: BD10_RS19795 or BD10_RS07240

6. Dihydropyrimidinase (5, 6-Dihydrouracil), EC 3.5.2.2
   5,6-dihydrouracil + Water => N-carbamoyl-beta-alaninate + proton  (cytosol)
   Genes: BD10_RS00305

7. Dihydropyrimidinase (Dihydrothymine), EC 3.5.2.2
   5,6-dihydrothymine + Water => 3-Ureidoisobutyrate + proton  (cytosol)
   Genes: BD10_RS00305

8. DUTP Diphosphatase, EC 3.6.1.-, 3.6.1.23, 3.6.1.9
   dUTP + Water => dUMP + proton + Diphosphate  (cytosol)
   Genes: (WP_000976070.1 or BD10_RS03265) or (BD10_RS05535 or WP_001301859.1 or WP_001281927.1)

9. 5-Methylcytosine aminohydrolase, EC 3.5.4.1
   5-Methylcytosine + Water + proton => Ammonium + Thymine  (cytosol)
   Genes: BD10_RS20505 or WP_001301830.1

10. Thymidine Phosphorylase, EC 2.4.2.2, 2.4.2.4
   hydrogenphosphate + Thymidine <=> 2-Deoxy-D-ribose 1-phosphate + Thymine  (cytosol)
   Genes: WP_000477811.1 or BD10_RS22405

11. 5-Nucleotidase (UMP), EC 3.1.3.5
   Water + UMP => hydrogenphosphate + Uridine  (cytosol)
   Genes: BD10_RS19795

12. 5-Nucleotidase (dCMP), EC 3.1.3.5, 3.1.3.89
   dCMP + Water => Deoxycytidine + hydrogenphosphate  (cytosol)
   Genes: BD10_RS19795

13. Deoxycytidine Deaminase, EC 3.5.4.5
   Deoxycytidine + Water + proton => Deoxyuridine + Ammonium  (cytosol)
   Genes: (WP_000553550.1 or BD10_RS10095) or BD10_RS19535

14. 5-Nucleotidase (CMP), EC 3.1.3.5, 3.1.3.91
   CMP + Water => Cytidine + hydrogenphosphate  (cytosol)
   Genes: BD10_RS19795

15. Cytidine Deaminase, EC 3.5.4.5
   Cytidine + Water + proton => Ammonium + Uridine  (cytosol)
   Genes: (BD10_RS10095 or WP_000553550.1) or BD10_RS19535

16. 5-Nucleotidase (dTMP), EC 3.1.3.35, 3.1.3.5, 3.1.3.89
   dTMP + Water => hydrogenphosphate + Thymidine  (cytosol)
   Genes: BD10_RS19795

Genes: WP_000963837.1, WP_001301830.1, BD10_RS20505, BD10_RS10095, WP_000553550.1, BD10_RS19535, BD10_RS00305, WP_000976070.1, BD10_RS03265, BD10_RS05535, WP_001301859.1, WP_001281927.1, BD10_RS19795, BD10_RS07240, WP_000045180.1, BD10_RS02175, WP_000477811.1, BD10_RS22405